Vitamin B2 metabolism in Yersinia enterocolitica subsp palearctica YO527
Subsystem of AGORA2 Yersinia enterocolitica subsp palearctica YO527, a genome-scale metabolic model of Yersinia enterocolitica subsp palearctica YO527, version 2.01. It holds 13 reactions and 14 genes.

1. 3,4-Dihydroxy-2-butanone-4-phosphate synthase, EC 4.1.99.12
   D-ribulose 5-phosphate(2-) → 3,4-dihydroxy-2-butanone 4-phosphate + Formate + H+  (cytosol)
   Genes: YEPO527_RS13735 and (YEPO527_RS19615 or WP_005165846.1)
   MetaNetX MNXR26412

2. riboflavin synthase, EC 2.5.1.9
   4-(1-D-Ribitylamino)-5-aminouracil + 3,4-dihydroxy-2-butanone 4-phosphate → 6,7-Dimethyl-8-(1-D-ribityl)lumazine + 2 H2O + phosphate  (cytosol)
   Genes: WP_005166502.1 or YEPO527_RS00520
   MetaNetX MNXR82301

3. riboflavin synthase, EC 2.5.1.9
   2 6,7-Dimethyl-8-(1-D-ribityl)lumazine → 4-(1-D-Ribitylamino)-5-aminouracil + Riboflavin  (cytosol)
   Genes: YEPO527_RS18675
   MetaNetX MNXR84099

4. Riboflavin Kinase, EC 2.7.1.26
   ATP + Riboflavin → ADP + FMN + H+  (cytosol)
   Genes: YEPO527_RS05875 and YEPO527_RS05875
   KEGG R00549; MetaNetX MNXR103429

5. Acid Phosphatase (FMN), EC 3.1.3.2
   FMN + H2O → phosphate + Riboflavin  (cytosol)
   Genes: WP_013650658.1
   MetaNetX MNXR68280

6. FMN Adenylyltransferase, EC 2.7.7.2
   ATP + FMN + H+ → FAD + Diphosphate  (cytosol)
   Genes: YEPO527_RS05875 and YEPO527_RS05875
   Rhea 17240; KEGG R00161; MetaNetX MNXR95501

7. Ferroxidase, EC 1.16.3.1
   4 Fe2+ + 4 H+ + O2 → 4 Fe3+ + 2 H2O  (cytosol)
   Genes: YEPO527_RS02145
   MetaNetX MNXR2250

8. GTP cyclohydrolase II, EC 3.5.4.25
   GTP + 3 H2O → 2,5-Diamino-6-hydroxy-4-(5-phosphoribosylamino)-pyrimidine + Formate + 2 H+ + Diphosphate  (cytosol)
   Genes: WP_005165846.1 or YEPO527_RS19615
   MetaNetX MNXR2835

9. diaminohydroxyphosphoribosylaminopyrimidine deaminase, EC 3.5.4.26
   2,5-Diamino-6-hydroxy-4-(5-phosphoribosylamino)-pyrimidine + H2O + H+ → 5-Amino-6-(5-phosphoribosylamino)uracil + Ammonium  (cytosol)
   Genes: YEPO527_RS00515 and YEPO527_RS00515
   MetaNetX MNXR82287

10. 5-amino-6-(5-phosphoribosylamino)uracil reductase, EC 1.1.1.193
   5-Amino-6-(5-phosphoribosylamino)uracil + H+ + NADPH → 5-Amino-6-(5-phosphoribitylamino)uracil + NADP+  (cytosol)
   Genes: YEPO527_RS00515 or YEPO527_RS00515
   MetaNetX MNXR745

11. pyrimidine phosphatase, EC 3.1.3.-
   5-Amino-6-(5-phosphoribitylamino)uracil + H2O → 4-(1-D-Ribitylamino)-5-aminouracil + phosphate  (cytosol)
   MetaNetX MNXR4352

12. GTP diphosphokinase, EC 2.7.6.5
   ATP + GTP → AMP + Guanosine 3-diphosphate 5-triphosphate + H+  (cytosol)
   Genes: YEPO527_RS06495 or YEPO527_RS20390
   MetaNetX MNXR69192

13. 5-Nucleotidase (dTMP), EC 3.1.3.35, 3.1.3.5, 3.1.3.89
   H2O + NMN → phosphate + N-Ribosylnicotinamide  (cytosol)
   Genes: YEPO527_RS01625 or YEPO527_RS00935
   MetaNetX MNXR15016

Genes: WP_013650658.1, YEPO527_RS00515, YEPO527_RS13735, YEPO527_RS19615, WP_005165846.1, YEPO527_RS02145, YEPO527_RS05875, YEPO527_RS06495, YEPO527_RS20390, YEPO527_RS01625, YEPO527_RS00935, WP_005166502.1, YEPO527_RS00520, YEPO527_RS18675